Klebsiella_pneumoniae_subsp._pneumoniae_HS11286_Metacyc (JunGeng/Microbiota-D3): L-lysine fermentation to acetate and butanoate
Organism: Klebsiella pneumoniae subsp. pneumoniae HS11286
3 reactions and 12 genes.

reaction | equation | compartment | EC | gene rule | PMID
acetyl-CoA C-acetyltransferase;acetoacetyl-CoA thiolase;acetyl-CoA acetyltransferase;acetoacetyl-CoA beta-ketothiolase | 2 acetyl-CoA ⇌ acetoacetyl-CoA + CoA | system | 2.3.1.9 | KPHS_26340 [YP_005226934.1] or KPHS_30330 [YP_005227333.1] or KPHS_30340 [YP_005227334.1] or KPHS_43350 [YP_005228635.1] | -
acetate kinase | acetate + ATP ⇌ acetyl phosphate + ADP | system | 2.7.2.1 | KPHS_33820 [YP_005227682.1] or KPHS_37540 [YP_005228054.1] or KPHS_38640 [YP_005228164.1] or KPHS_38650 [YP_005228165.1] or KPHS_42850 [YP_005228585.1] | -
phosphate acetyltransferase;phosphotransacetylase | acetyl-CoA + phosphate ⇌ acetyl phosphate + CoA | system | 2.3.1.8 | KPHS_37550 [YP_005228055.1] or KPHS_38620 [YP_005228162.1] or KPHS_42750 [YP_005228575.1] | -

Genes: KPHS_26340, KPHS_30330, KPHS_30340, KPHS_43350, KPHS_33820, KPHS_37540, KPHS_38640, KPHS_38650, KPHS_42850, KPHS_37550, KPHS_38620, KPHS_42750